Pantothenate and CoA biosynthesis in Lacticaseibacillus rhamnosus
Subsystem of Lactobacillus rhamnosus PEL6 (Tjmoutinho/Lactobacillus), a genome-scale metabolic model of Lacticaseibacillus rhamnosus. It holds 10 reactions and 6 genes.
The model file names no subsystems; reactions are grouped by the subsystem or pathway that their identifiers have in BiGG, VMH, KEGG or MetaCyc, so a group may be only a fragment of its pathway.

1. CoA:apo-[acyl-carrier-protein] pantetheinephosphotransferase, EC 2.7.8.-, 2.7.8.7
   CoA + apo-ACP <-> Adenosine 3-5-bisphosphate + ACP  (cytosol)
   Genes: 1457396_._3_._peg_._670

2. ATP:pantothenate 4'-phosphotransferase, EC 2.7.1.33
   ATP + PAN <-> ADP + H+ + 4-phosphopantothenate  (cytosol)
   Genes: 1457396_._3_._peg_._2335 or 1457396_._3_._peg_._2335

3. (R)-4'-Phosphopantothenate:L-cysteine ligase, EC 6.3.2.5
   CTP + L-Cysteine + 4-phosphopantothenate -> PPi + CMP + 2 H+ + (R)-4'-Phosphopantothenoyl-L-cysteine  (cytosol)
   Genes: 1457396_._3_._peg_._1469

4. ATP:pantothenate 4'-phosphotransferase, EC 2.7.1.33
   ATP + N-Pantothenoylcysteine <-> ADP + H+ + (R)-4'-Phosphopantothenoyl-L-cysteine  (cytosol)
   Genes: 1457396_._3_._peg_._2335

5. N-[(R)-4'-Phosphopantothenoyl]-L-cysteine carboxy-lyase, EC 4.1.1.36
   H+ + (R)-4'-Phosphopantothenoyl-L-cysteine -> CO2 + Phosphopantetheine  (cytosol)
   Genes: 1457396_._3_._peg_._1469 and 1457396_._3_._peg_._1469

6. ATP:pantetheine-4'-phosphate adenylyltransferase, EC 2.7.7.3
   ATP + Phosphopantetheine <-> PPi + Dephospho-CoA  (cytosol)
   Genes: 1457396_._3_._peg_._31

7. ATP:dephospho-CoA 3'-phosphotransferase, EC 2.7.1.24
   ATP + Dephospho-CoA -> ADP + CoA + H+  (cytosol)
   Genes: 1457396_._3_._peg_._1586

8. ATP:pantothenate 4'-phosphotransferase, EC 2.7.1.33, 2.7.1.34
   ATP + Pantetheine <-> ADP + H+ + Phosphopantetheine  (cytosol)
   Genes: 1457396_._3_._peg_._2335

9. (R)-4'-Phosphopantothenate:L-cysteine ligase, EC 6.3.2.5, 6.3.2.51
   ATP + L-Cysteine + 4-phosphopantothenate -> PPi + AMP + 2 H+ + (R)-4'-Phosphopantothenoyl-L-cysteine  (cytosol)
   Genes: 1457396_._3_._peg_._1469

10. 5,10-Methylenetetrahydrofolate:3-methyl-2-oxobutanoate hydroxymethyltransferase, EC 2.1.2.11
   H2O + 3-Methyl-2-oxobutanoate + 5-10-Methylenetetrahydrofolate <-> Tetrahydrofolate + 2-Dehydropantoate  (cytosol)
   Genes: 1457396_._3_._peg_._1635